Gut microbiome atlas model msp_0151: Phosphonate and phosphinate metabolism
Organism: Butyricimonas synergistica 2 (metagenomic species pangenome msp_0151)
3 reactions.
The model file names no subsystems; reactions are grouped by the subsystem or pathway that their identifiers have in BiGG, VMH, KEGG or MetaCyc, so a group may be only a fragment of its pathway.

- Phosphoenolpyruvate -> H+ + 3-Phosphonopyruvate in the cytosol. Phosphoenolpyruvate 2,3-phosphonomutase (EC 5.4.2.9), no gene assigned.
- CTP + H+ + 2-Trimethylaminoethylphosphonate <-> PPi + CMP-2-trimethylaminoethylphosphonate in the cytosol. CTP:choline-phosphate cytidylyltransferase (EC 2.7.7.15), no gene assigned.
- Pyruvate + Ciliatine <-> L-Alanine + Phosphonoacetaldehyde in the cytosol. (2-Aminoethyl)phosphonate:pyruvate aminotransferase (EC 2.6.1.37), no gene assigned.